Drug metabolism in Escherichia coli KTE82 (part 2 of 2)
Subsystem of AGORA2 Escherichia coli KTE82, a genome-scale metabolic model of Escherichia coli KTE82, version 2.01. It holds 185 reactions and 4 genes.

95. M2 Glucuronide beta-glucuronidase (GMFL_MII_GLC_GLCAASE)
   M2 Glucuronide + Water → D-glucuronate + Gemfibrozil M2 (Benzyl Alcohol Metabolite) + proton  (cytosol)
   Genes: 1169363.3.1921_56.peg

96. M1 Glucuronide beta-glucuronidase (GMFL_MI_GLC_GLCAASE)
   M1 Glucuronide + Water → D-glucuronate + Gemfibrozil M1 (4-Ring Hydroxylated Metabolite) + proton  (cytosol)
   Genes: 1169363.3.1921_56.peg

97. glucuronide-thiomethyl-acetaminophen conjugate beta-glucuronidase (GTACMP_GLCAASE)
   glucuronide-thiomethyl-acetaminophen conjugate + Water → D-glucuronate + thiomethyl-conjugate-acetaminophen  (cytosol)
   Genes: 1169363.3.1921_56.peg

98. H+/K+ Gastric/Non-Gastric P-ATPase And ABC ATPase, periplasmatic (HKtpp), EC 3.6.3.10, 3.6.3.12
   ATP [cytosol] + Water [cytosol] + potassium [periplasm] → ADP [cytosol] + proton [periplasm] + potassium [cytosol] + hydrogenphosphate [cytosol]

99. Hesperetin 3 7-Diglucuronide beta-glucuronidase (HST_37_DIGLC_GLCAASE)
   Water + Hesperetin 3,7-Diglucuronide → D-glucuronate + Hesperetin 7-O-Glucuronide (Aglycone Of Hesperidin)  (cytosol)
   Genes: 1169363.3.1921_56.peg

100. Hesperetin 7-O-Glucuronide (Aglycone Of Hesperidin) beta-glucuronidase (HST_7_GLC_GLCAASE)
   Water + Hesperetin 7-O-Glucuronide (Aglycone Of Hesperidin) → D-glucuronate + Hesperetin  (cytosol)
   Genes: 1169363.3.1921_56.peg

101. Hesperetin 3 7-Diglucuronide beta-glucuronidase (HST_37_DIGLC_GLCAASE2)
   Water + Hesperetin 3,7-Diglucuronide → D-glucuronate + Hesperetin 3-O-Glucuronide (Aglycone Of Hesperidin)  (cytosol)
   Genes: 1169363.3.1921_56.peg

102. Hesperetin 3-O-Glucuronide (Aglycone Of Hesperidin) beta-glucuronidase (HST_3_GLC_GLCAASE)
   Water + Hesperetin 3-O-Glucuronide (Aglycone Of Hesperidin) → D-glucuronate + Hesperetin  (cytosol)
   Genes: 1169363.3.1921_56.peg

103. Hesperetin 3-O-Glucuronide 7-Sulfate beta-glucuronidase (HST_3GLC_7S_GLCAASE)
   Water + Hesperetin 3-O-Glucuronide 7-Sulfate → D-glucuronate + proton + Hesperetin 7-O-Sulfate  (cytosol)
   Genes: 1169363.3.1921_56.peg

104. Hesperetin 7-O-Glucuronide 3-Sulfate beta-glucuronidase (HST_7GLC_3S_GLCAASE)
   Water + Hesperetin 7-O-Glucuronide 3-Sulfate → D-glucuronate + proton + Hesperetin 3-O-Sulfate  (cytosol)
   Genes: 1169363.3.1921_56.peg

105. ibuprofen acyl glucuronide beta-glucuronidase (IBUPGLUC_GLCAASE)
   Water + ibuprofen acyl glucuronide → D-glucuronate + proton + ibuprofen-S  (cytosol)
   Genes: 1169363.3.1921_56.peg

106. Indomethacin Glucuronide beta-glucuronidase (IMN_GLC_GLCAASE)
   Water + Indomethacin Glucuronide → D-glucuronate + proton + Indomethacin  (cytosol)
   Genes: 1169363.3.1921_56.peg

107. Indanyl Glucuronide M1 beta-glucuronidase (INV_M1_GLCAASE)
   Water + Indanyl Glucuronide M1 → D-glucuronate + proton + Indinavir  (cytosol)
   Genes: 1169363.3.1921_56.peg

108. 5-aminosalicylic acid acetylation (ISNZDAc)
   Acetyl-CoA + Isoniazid ⇌ N-Acetylisoniazid + Coenzyme A  (cytosol)
   Genes: 1169363.3.1670_48.peg

109. Isosorbide 5-Mononitrate 2-Beta-D-Glucuronide beta-glucuronidase (ISOSORBIDE_5MN_GLC_GLCAASE)
   Water + Isosorbide 5-Mononitrate 2-Beta-D-Glucuronide → D-glucuronate + Isosorbide 5-Mononitrate  (cytosol)
   Genes: 1169363.3.1921_56.peg

110. Ketoprofen Glucuronide beta-glucuronidase (KPROFEN_GLC_GLCAASE)
   Water + Ketoprofen Glucuronide → D-glucuronate + proton + Ketoprofen (2-(3-Benzoylphenyl)Propionic Acid)  (cytosol)
   Genes: 1169363.3.1921_56.peg

111. Losartan-N1-glucuronide beta-glucuronidase (LSTN1GLUC_GLCAASE)
   Water + Losartan-N1-glucuronide → D-glucuronate + proton + Losartan  (cytosol)
   Genes: 1169363.3.1921_56.peg

112. Losartan-M4 (glucuronide derivative) beta-glucuronidase (LSTNM4_GLCAASE)
   Water + Losartan-M4 (glucuronide derivative) → D-glucuronate + proton + Losartan-E3174/ losartan-M6  (cytosol)
   Genes: 1169363.3.1921_56.peg

113. Losartan-N2-glucuronide / Losartan-M7 beta-glucuronidase (LSTNM7_GLCAASE)
   Water + Losartan-N2-glucuronide / Losartan-M7 → D-glucuronate + proton + Losartan  (cytosol)
   Genes: 1169363.3.1921_56.peg

114. Midazolam-glucuronide beta-glucuronidase (MDZGLC_GLCAASE)
   Water + Midazolam-Glucuronide → D-glucuronate + proton + Midazolam  (cytosol)
   Genes: 1169363.3.1921_56.peg

115. Midazolam Glucuronide beta-glucuronidase (MDZ_GLC_GLCAASE)
   Water + Midazolam Glucuronide → D-glucuronate + Midazolam  (cytosol)
   Genes: 1169363.3.1921_56.peg

116. Misonidazole Glucuronide beta-glucuronidase (MISO_GLC_GLCAASE)
   Water + Misonidazole Glucuronide → D-glucuronate + Misonidazole  (cytosol)
   Genes: 1169363.3.1921_56.peg

117. Morphine 3-Glucuronide beta-glucuronidase (MRPHN_3GLC_GLCAASE)
   Water + Morphine 3-Glucuronide → D-glucuronate + proton + Morphine  (cytosol)
   Genes: 1169363.3.1921_56.peg

118. Morphine 6-Glucuronide beta-glucuronidase (MRPHN_6GLC_GLCAASE)
   Water + Morphine 6-Glucuronide → D-glucuronate + proton + Morphine  (cytosol)
   Genes: 1169363.3.1921_56.peg

119. Metronidazole Beta-D-Glucuronide beta-glucuronidase (MTZ_GLC_GLCAASE)
   Water + Metronidazole Beta-D-Glucuronide → D-glucuronate + Metronidazole  (cytosol)
   Genes: 1169363.3.1921_56.peg

120. Nisoldipine (M5) Glucuronide beta-glucuronidase (NSLDP_M5_GLC_GLCAASE)
   Water + Nisoldipine (M5) Glucuronide → D-glucuronate + proton + Nisoldipine (M5)  (cytosol)
   Genes: 1169363.3.1921_56.peg

121. Norverapamil Glucuronide beta-glucuronidase (NVERP_GLC_GLCAASE)
   Water + proton + Norverapamil Glucuronide → D-glucuronate + Norverapamil  (cytosol)
   Genes: 1169363.3.1921_56.peg

122. beta-glucuronidase reaction product export Norverapamil, periplasmatic (NVERPtepp)
   Norverapamil [cytosol] → Norverapamil [periplasm]

123. Nitrazepam Microbiota nitroreduction, periplasmatic (NZP_NRepp)
   3 proton [periplasm] + 3 Nicotinamide adenine dinucleotide phosphate - reduced [cytosol] + Nitrazepam, Benzalin, Neozepam [periplasm] ⇌ 7-Amino Nitrozepam [periplasm] + 2 Water [periplasm] + 3 Nicotinamide adenine dinucleotide phosphate [cytosol]

124. N-Hydroxylated Phenacetin Glucuronide beta-glucuronidase (N_OH_PHTN_GLC_GLCAASE)
   N-Hydroxylated Phenacetin Glucuronide + Water → N-Hydroxylated Phenacetin + D-glucuronate  (cytosol)
   Genes: 1169363.3.1921_56.peg

125. O-Desmethylepigalantamine Glucuronide beta-glucuronidase (ODSM_EGLTMN_GLC_GLCAASE)
   Water + O-Desmethylepigalantamine Glucuronide → D-glucuronate + O-Desmethylepigalantamine  (cytosol)
   Genes: 1169363.3.1921_56.peg

126. O-Desmethylgalantamine Glucuronide beta-glucuronidase (ODSM_GLTMN_GLC_GLCAASE)
   Water + O-Desmethylgalantamine Glucuronide → D-glucuronate + O-Desmethylgalantamine  (cytosol)
   Genes: 1169363.3.1921_56.peg

127. Etravarine Monohydroxylated Glucuronide (M7) beta-glucuronidase (OH_ETR_GLC_GLCAASE)
   Water + Etravarine Monohydroxylated Glucuronide (M7) → D-glucuronate + proton + Etravarine Monohydroxylated (M1, M2, M3)  (cytosol)
   Genes: 1169363.3.1921_56.peg

128. Phenobarbital O-Glucuronide beta-glucuronidase (OH_PBL_GLC_GLCAASE)
   Water + Phenobarbital O-Glucuronide → D-glucuronate + P-Hydroxyphenobarbital  (cytosol)
   Genes: 1169363.3.1921_56.peg

129. 3-(3-Hydroxyphenyl)Propionate Glucuronide beta-glucuronidase (PHPPA_GLC_GLCAASE)
   Water + 3-(3-Hydroxyphenyl)Propionate Glucuronide → D-glucuronate + p-hydroxyphenylpropionic acid  (cytosol)
   Genes: 1169363.3.1921_56.peg

130. Phenacetin Glucuronide beta-glucuronidase (PHTN_GLC_GLCAASE)
   Water + Phenacetin Glucuronide → N-Hydroxylated Phenacetin + D-glucuronate  (cytosol)
   Genes: 1169363.3.1921_56.peg

131. Probenecid Acyl Beta-D-Glucuronide beta-glucuronidase (PROB_GLC_GLCAASE)
   Water + Probenecid Acyl Beta-D-Glucuronide → D-glucuronate + proton + Probenecid  (cytosol)
   Genes: 1169363.3.1921_56.peg

132. Prontosil Glucuronide beta-glucuronidase (PRONT_GLC_GLCAASE)
   Water + Prontosil Glucuronide → D-glucuronate + Prontosil  (cytosol)
   Genes: 1169363.3.1921_56.peg

133. Propranolol Glucuronide beta-glucuronidase (PROPL_GLC_GLCAASE)
   Water + Propranolol Glucuronide → D-glucuronate + Propranolol  (cytosol)
   Genes: 1169363.3.1921_56.peg

134. Paroxetine Mii Glucuronide beta-glucuronidase (PRX_MII_GLC_GLCAASE)
   Water + Paroxetine Mii Glucuronide → D-glucuronate + proton + Paroxetine Mii  (cytosol)
   Genes: 1169363.3.1921_56.peg

135. Paroxetine Mi Glucuronide beta-glucuronidase (PRX_MI_GLC_GLCAASE)
   Water + Paroxetine Mi Glucuronide → D-glucuronate + proton + Paroxetine Mi  (cytosol)
   Genes: 1169363.3.1921_56.peg

136. pitavastatin-glucuronide beta-glucuronidase (PTVSTGLUC_GLCAASE)
   2 Water + pitavastatin-glucuronide → 2 D-glucuronate + 2 proton + pitavastatin  (cytosol)
   Genes: 1169363.3.1921_56.peg

137. pravastatin glucuronide beta-glucuronidase (PVSGLUC_GLCAASE)
   Water + pravastatin glucuronide → D-glucuronate + pravastatin  (cytosol)
   Genes: 1169363.3.1921_56.peg

138. Lactam N-Glucuronide Of R406 beta-glucuronidase (R406_GLC_GLCAASE)
   Water + Lactam N-Glucuronide Of R406 → D-glucuronate + proton + R406  (cytosol)
   Genes: 1169363.3.1921_56.peg

139. Glucuronide R529 beta-glucuronidase (R529_GLC_GLCAASE)
   Water + Glucuronide R529 → D-glucuronate + proton + R529  (cytosol)
   Genes: 1169363.3.1921_56.peg

140. Regorafenib-glucuronide beta-glucuronidase (REGFNB_GLC_GLCAASE)
   Water + regorafenib-N-ß-glucuronide → D-glucuronate + proton + Regorafenib  (cytosol)
   Genes: 1169363.3.1921_56.peg

141. Repaglinide Acyl-Beta-D-Glucuronide beta-glucuronidase (REP_GLC_GLCAASE)
   Water + Repaglinide Acyl-Beta-D-Glucuronide → D-glucuronate + proton + Repaglinide  (cytosol)
   Genes: 1169363.3.1921_56.peg

142. SKF 104557 Carbamyl Glucuronide beta-glucuronidase (RPN_104557_CB_GLC_GLCAASE)
   Water + SKF 104557 Carbamyl Glucuronide → Carbon dioxide + D-glucuronate + proton + SKF 104557 (N-Despropyl Ropinirole)  (cytosol)
   Genes: 1169363.3.1921_56.peg

143. SKF 96990 Glucuronide beta-glucuronidase (RPN_96990_GLC_GLCAASE)
   Water + SKF 96990 Glucuronide → D-glucuronate + SKF 96990  (cytosol)
   Genes: 1169363.3.1921_56.peg

144. SKF 89124 Glucuronide beta-glucuronidase (RPN_OH_GLC_GLCAASE)
   Water + SKF 89124 Glucuronide → D-glucuronate + Hydroxy Ropinirole  (cytosol)
   Genes: 1169363.3.1921_56.peg

145. rosuvastatin-glucuronide beta-glucuronidase (RSVGLUC_GLCAASE)
   2 Water + rosuvastatin-glucuronide → 2 D-glucuronate + 2 proton + rosuvastatin  (cytosol)
   Genes: 1169363.3.1921_56.peg

146. R-6-Hydroxywarfarin Glucuronate beta-glucuronidase (R_6OH_WARF_GLC_GLCAASE)
   R-6-Hydroxywarfarin Glucuronate + Water → R-6-Hydroxywarfarin + D-glucuronate + 2 proton  (cytosol)
   Genes: 1169363.3.1921_56.peg

147. R-7-Hydroxy Warfarin Glucuronate beta-glucuronidase (R_7OH_WARF_GLC_GLCAASE)
   R-7-Hydroxy Warfarin Glucuronate + Water → R-7-Hydroxywarfarin + D-glucuronate + 2 proton  (cytosol)
   Genes: 1169363.3.1921_56.peg

148. R-8-Hydroxywarfarin Glucuronate beta-glucuronidase (R_8OH_WARF_GLC_GLCAASE)
   R-8-Hydroxywarfarin Glucuronate + Water → R-8-Hydroxywarfarin + D-glucuronate + 2 proton  (cytosol)
   Genes: 1169363.3.1921_56.peg

149. SCH 488128 beta-glucuronidase (SCH_488128_GLCAASE)
   Water + SCH 488128 → Ezetimibe + D-glucuronate  (cytosol)
   Genes: 1169363.3.1921_56.peg

150. SCH 57871 Glucuronide beta-glucuronidase (SCH_57871_GLC_GLCAASE)
   Water + SCH 57871 Glucuronide → D-glucuronate + SCH 57871  (cytosol)
   Genes: 1169363.3.1921_56.peg

151. Selenate reductase (2-demethylmenaquinone), periplasmatic (SELRdmqpp)
   2-Demethylmenaquinol 8 [cytosol] + selenate [periplasm] → 2-Demethylmenaquinone 8 [cytosol] + Water [periplasm] + selenite [periplasm]

152. Selenate reductase (Menaquinol), periplasmatic (SELRmqpp)
   Menaquinol 8 [cytosol] + selenate [periplasm] → Water [periplasm] + Menaquinone 8 [cytosol] + selenite [periplasm]

153. Nw 1689 Acyl Glucuronide beta-glucuronidase (SFND_1689_GLC_GLCAASE)
   Water + Nw 1689 Acyl Glucuronide → D-glucuronate + proton + Nw 1689 (N-Dealkylated Safinamide)  (cytosol)
   Genes: 1169363.3.1921_56.peg

154. Sulfathiazole Glucuronide beta-glucuronidase (SFTZ_GLC_GLCAASE)
   Water + Sulfathiazole Glucuronide → D-glucuronate + Sulfathiazole  (cytosol)
   Genes: 1169363.3.1921_56.peg

155. simvastatin-acyl-glucuronide beta-glucuronidase (SIMVGLUC_GLCAASE)
   Water + simvastatin-acyl-glucuronide → D-glucuronate + proton + simvastatin dihydroxy acid form  (cytosol)
   Genes: 1169363.3.1921_56.peg

156. 2-Sulfamoylacetylphenol Glucuronide beta-glucuronidase (SMAP_GLC_GLCAASE)
   Water + 2-Sulfamoylacetylphenol Glucuronide → D-glucuronate + proton + 2-Sulfamoylacetylphenol  (cytosol)
   Genes: 1169363.3.1921_56.peg

157. SN38 glucuronide beta-glucuronidase (SN38G_GLCAASE)
   Water + SN38 glucuronide → D-glucuronate + proton + SN-38  (cytosol)
   Genes: 1169363.3.1921_56.peg

158. Sulfinpyrazone Glucuronide beta-glucuronidase (SPZ_GLC_GLCAASE)
   Water + Sulfinpyrazone Glucuronide → D-glucuronate + Sulfinpyrazone  (cytosol)
   Genes: 1169363.3.1921_56.peg

159. Sulfinpyrazone Sulfone Glucuronide beta-glucuronidase (SPZ_SFN_GLC_GLCAASE)
   Water + Sulfinpyrazone Sulfone Glucuronide → D-glucuronate + Sulfinpyrazone Sulfone  (cytosol)
   Genes: 1169363.3.1921_56.peg

160. Sitagliptin M3 (Ether Glucuronide Conjugate Of A Hydroxylated Derivative) beta-glucuronidase (STG_M3_GLCAASE)
   Water + Sitagliptin M3 (Ether Glucuronide Conjugate Of A Hydroxylated Derivative) → D-glucuronate + Sitagliptin  (cytosol)
   Genes: 1169363.3.1921_56.peg

161. Sitagliptin M4 (N-Carbomyl Glucuronide Conjugate) beta-glucuronidase (STG_M4_GLCAASE)
   Water + proton + Sitagliptin M4 (N-Carbomyl Glucuronide Conjugate) → Carbon dioxide + D-glucuronate + Sitagliptin  (cytosol)
   Genes: 1169363.3.1921_56.peg

162. S-4-Hydroxywarfarin Glucuronate beta-glucuronidase (S_4OH_WARF_GLC_GLCAASE)
   S-4-Hydroxywarfarin Glucuronate + Water → S-4-Hydroxywarfarin + D-glucuronate + 2 proton  (cytosol)
   Genes: 1169363.3.1921_56.peg

163. S-6-Hydroxywarfarin Glucuronate beta-glucuronidase (S_6OH_WARF_GLC_GLCAASE)
   S-6-Hydroxywarfarin Glucuronate + Water → S-6-Hydroxywarfarin + D-glucuronate + 2 proton  (cytosol)
   Genes: 1169363.3.1921_56.peg

164. N-(2-Methyl-3-Chlorophenyl)-Anthranilic Acid beta-glucuronidase (TAT_GLCAASE)
   Water + N-(2-Methyl-3-Chlorophenyl)-Anthranilic Acid → D-glucuronate + proton + Tolfenamic Acid  (cytosol)
   Genes: 1169363.3.1921_56.peg

165. Troglitazone Glucuronide beta-glucuronidase (TGZ_GLC_GLCAASE)
   Water + Troglitazone Glucuronide → D-glucuronate + Troglitazone  (cytosol)
   Genes: 1169363.3.1921_56.peg

166. NAD(P) transhydrogenase, periplasmatic (THD2pp), EC 1.6.1.1
   2 proton [periplasm] + Nicotinamide adenine dinucleotide - reduced [cytosol] + Nicotinamide adenine dinucleotide phosphate [cytosol] → 2 proton [cytosol] + Nicotinamide adenine dinucleotide [cytosol] + Nicotinamide adenine dinucleotide phosphate - reduced [cytosol]

167. N-(2-Hydroxymethyl-3-Chlorophenyl)-Anthranilic Acid beta-glucuronidase (TLF_A_M1_GLCAASE)
   Water + N-(2-Hydroxymethyl-3-Chlorophenyl)-Anthranilic Acid → D-glucuronate + proton + Tolfenamic Acid 2  (cytosol)
   Genes: 1169363.3.1921_56.peg

168. N-(2-Hydroxymethyl-3-Chloro-4-Hydroxyphenyl)-Anthranilic Acid beta-glucuronidase (TLF_A_M2_GLCAASE)
   Water + N-(2-Hydroxymethyl-3-Chloro-4-Hydroxyphenyl)-Anthranilic Acid → D-glucuronate + proton + Tolfenamic Acid 2A  (cytosol)
   Genes: 1169363.3.1921_56.peg

169. N-(2-Formyl-3-Chlorophenyl) Anthranilic Acid beta-glucuronidase (TLF_A_M3_GLCAASE)
   Water + N-(2-Formyl-3-Chlorophenyl) Anthranilic Acid → D-glucuronate + proton + Tolfenamic Acid 3  (cytosol)
   Genes: 1169363.3.1921_56.peg

170. Tolfenamic Acid M4A beta-glucuronidase (TLF_A_M4A_GLCAASE)
   Water + Tolfenamic Acid M4A → D-glucuronate + proton + Tolfenamic Acid 1A  (cytosol)
   Genes: 1169363.3.1921_56.peg

171. N-(2-Methyl-3- Chloro-4-Hydroxyphenyl)-Anthranilic Acid beta-glucuronidase (TLF_A_M4_GLCAASE)
   Water + N-(2-Methyl-3- Chloro-4-Hydroxyphenyl)-Anthranilic Acid → D-glucuronate + proton + Tolfenamic Acid 1A  (cytosol)
   Genes: 1169363.3.1921_56.peg

172. Tolfenamic Acid M5A beta-glucuronidase (TLF_A_M5A_GLCAASE)
   Water + Tolfenamic Acid M5A → D-glucuronate + Tolfenamic Acid 1B  (cytosol)
   Genes: 1169363.3.1921_56.peg

173. Tolfenamic Acid M5B beta-glucuronidase (TLF_A_M5B_GLCAASE)
   Water + Tolfenamic Acid M5B → D-glucuronate + N-(2-Methyl-3-Chloro-5-Hydroxyphenyl)-Anthranilic Acid  (cytosol)
   Genes: 1169363.3.1921_56.peg

174. N-(2-Methyl-3-Chloro-5-Hydroxyphenyl)-Anthranilic Acid beta-glucuronidase (TLF_A_M5_GLCAASE)
   Water + N-(2-Methyl-3-Chloro-5-Hydroxyphenyl)-Anthranilic Acid → D-glucuronate + proton + Tolfenamic Acid 1B  (cytosol)
   Genes: 1169363.3.1921_56.peg

175. N-(2-Carboxy-3-Chlorophenyl)-Anthranilic Acid beta-glucuronidase (TLF_A_M6_GLCAASE)
   Water + N-(2-Carboxy-3-Chlorophenyl)-Anthranilic Acid → D-glucuronate + proton + Tolfenamic Acid 4  (cytosol)
   Genes: 1169363.3.1921_56.peg

176. N-(2-Methyl-3-Chloro-4-Metoxyphenyl)-Anthranilic Acid beta-glucuronidase (TLF_A_M9_GLCAASE)
   Water + N-(2-Methyl-3-Chloro-4-Metoxyphenyl)-Anthranilic Acid → D-glucuronate + proton + Tolfenamic Acid 1X  (cytosol)
   Genes: 1169363.3.1921_56.peg

177. Telmisartan Glucuronide beta-glucuronidase (TLMS_GLC_GLCAASE)
   Water + Telmisartan Glucuronide → D-glucuronate + proton + Telmisartan  (cytosol)
   Genes: 1169363.3.1921_56.peg

178. Tolcapone N-Acetyl Amino Glucuronide beta-glucuronidase (TOLCP_AC_GLC_GLCAASE)
   Water + Tolcapone N-Acetyl Amino Glucuronide → D-glucuronate + Tolcapone N-Acetyl Amino Metabolite  (cytosol)
   Genes: 1169363.3.1921_56.peg

179. Tolcapone Amine Glucuronide beta-glucuronidase (TOLCP_AM_GLC_GLCAASE)
   Water + Tolcapone Amine Glucuronide → D-glucuronate + Tolcapone Amine Derivative  (cytosol)
   Genes: 1169363.3.1921_56.peg

180. Tolcapone 3-Beta-D-Glucuronide beta-glucuronidase (TOLCP_GLC_GLCAASE)
   Water + Tolcapone 3-Beta-D-Glucuronide → D-glucuronate + Tolcapone  (cytosol)
   Genes: 1169363.3.1921_56.peg

181. Tempol 1-O-Glucuronide And 4-O-Glucoside beta-glucuronidase (TPNO_1GLC_4G_GLCAASE)
   Water + Tempol 1-O-Glucuronide And 4-O-Glucoside → D-glucuronate + proton + Tempol 4-O-Glucoside  (cytosol)
   Genes: 1169363.3.1921_56.peg

182. Tempol 4-O-Glucuronide beta-glucuronidase (TPNO_4GLC_GLCAASE)
   Water + Tempol 4-O-Glucuronide → D-glucuronate + proton + Tempol Hydroxylamine  (cytosol)
   Genes: 1169363.3.1921_56.peg

183. thiomethyl-sulphoxide-acetaminophen-glucuronide beta-glucuronidase (TSACMGLUC_GLCAASE)
   Water + thiomethyl-sulphoxide-acetaminophen-glucuronide → D-glucuronate + thiomethyl-sulphoxide-conjugate-acetaminophen  (cytosol)
   Genes: 1169363.3.1921_56.peg

184. Eltrombopag M3 (Glucuronide Conjugate) beta-glucuronidase (ELTR_M3_GLCAASE)
   2 S-Adenosyl-L-homocysteine + Eltrombopag M3 (Glucuronide Conjugate) + 4 proton + 2 Nicotinamide adenine dinucleotide - reduced → 2 S-Adenosyl-L-methionine + D-glucuronate + 2 Nicotinamide adenine dinucleotide + Sb-611855 (Intermediate Of M3)  (cytosol)
   Genes: 1169363.3.1921_56.peg

185. glucuronide-conjugate of 3-methoxy-acetaminophen beta-glucuronidase (GLC3MEACP_GLCAASE)
   S-Adenosyl-L-methionine + glucuronide-conjugate of 3-methoxy-acetaminophen + Water → 3-methoxy-acetaminophen + S-Adenosyl-L-homocysteine + D-glucuronate + proton  (cytosol)
   Genes: 1169363.3.1921_56.peg